peptidoglycan maturation (meso-diaminopimelate containing) in an organism that the file does not name
Subsystem of test_dfba_model (Halo-GEM), a genome-scale metabolic model of an organism that the file does not name. It holds 11 reactions and 8 genes.

- H2O + CPD-17927 => pmet_RXN-16649 in the cytosol. D-alanyl-D-alanine carboxypeptidase;peptidoglycan DD-carboxypeptidase;DD carboxypeptidase (arm), no gene assigned.
- pmet_RXN-16649 + 4.37147e-05 prot_TD01GL001567 => CPD-17926 + D-Alanine in the cytosol. D-alanyl-D-alanine carboxypeptidase;peptidoglycan DD-carboxypeptidase;DD carboxypeptidase (No1) (EC 3.4.16.4), encoded by TD01GL001567.
- CPD-17926 + CPD-17931 => a nascent peptidoglycan with L,D cross links (meso-diaminopimelate containing) + D-Alanine in the cytosol. L,D-transpeptidase;L,D transpeptidase, encoded by TD01GL001580 or TD01GL001018 or TD01GL000899.
- CPD-17926 + Glycine => a nascent peptidoglycan with (L-alanyl-gamma-D-glutamyl-meso-2,6-diaminopimeloyl-glycine) tetrapeptide + D-Alanine in the cytosol. L,D-transpeptidase, encoded by TD01GL000899.
- H2O + CPD-17926 + 0.000132291 prot_TD01GL000899 => a nascent peptidoglycan with (L-alanyl-gamma-D-glutamyl-meso-2,6-diaminopimelate) tripeptide + D-Alanine in the cytosol. L,D-carboxypeptidase (No1) (EC 3.4.17.13), encoded by TD01GL000899.
- pmet_RXN-16649 + 3.63936e-06 prot_TD01GL000214 => CPD-17926 + D-Alanine in the cytosol. D-alanyl-D-alanine carboxypeptidase;peptidoglycan DD-carboxypeptidase;DD carboxypeptidase (No2) (EC 3.4.16.4), encoded by TD01GL000214.
- pmet_RXN-16649 + 4.38158e-06 prot_TD01GL000720 => CPD-17926 + D-Alanine in the cytosol. D-alanyl-D-alanine carboxypeptidase;peptidoglycan DD-carboxypeptidase;DD carboxypeptidase (No3) (EC 3.4.16.4), encoded by TD01GL000720.
- CPD-17927 + CPD-17931 => pmet_RXN-16659 in the cytosol. peptidoglycan DD-transpeptidase;peptidoglycan D,D-transpeptidase (arm), no gene assigned.
- pmet_RXN-16659 + 5.65402e-06 prot_TD01GL001563 => a nascent peptidoglycan with D,D cross-links (meso-diaminopimelate containing) + D-Alanine in the cytosol. peptidoglycan DD-transpeptidase;peptidoglycan D,D-transpeptidase (No1) (EC 3.4.16.4), encoded by TD01GL001563.
- pmet_RXN-16659 + 0.0142365 prot_TD01GL000720 => a nascent peptidoglycan with D,D cross-links (meso-diaminopimelate containing) + D-Alanine in the cytosol. peptidoglycan DD-transpeptidase;peptidoglycan D,D-transpeptidase (No2) (EC 3.4.16.4), encoded by TD01GL000720.
- pmet_RXN-16659 + 0.0498816 prot_TD01GL002307 => a nascent peptidoglycan with D,D cross-links (meso-diaminopimelate containing) + D-Alanine in the cytosol. peptidoglycan DD-transpeptidase;peptidoglycan D,D-transpeptidase (No3) (EC 3.4.16.4), encoded by TD01GL002307.

Genes: TD01GL001567, TD01GL000214, TD01GL000720, TD01GL001580, TD01GL001018, TD01GL000899, TD01GL001563, TD01GL002307